One subsystem of 2_Group2_ENRICHMENT (AuReMe/MeneVal), a genome-scale metabolic model of an organism or community that the file does not name: 3 reactions and 3 genes.
The model file names no subsystems; reactions are grouped by the subsystem or pathway that their identifiers have in BiGG, VMH, KEGG or MetaCyc, so a group may be only a fragment of its pathway.

1. RXN-21407
   protoheme [cytosol] + a CcmCDE complex [cytosol] + an oxidized unknown electron carrier [cytosol] + H+ [cytosol] -> a reduced unknown one electron carrier [cytosol] + a heme(III)-bound CcmCDE complex [extracellular]
   Genes: c2734

2. RXN-21422
   an apo-[c-type cytochrome] with reduced L-cysteine residues + a CcmH protein with an internal disulfide bridge -> an apo-[c-type cytochrome]--CcmH disulfide  (cytosol)
   Genes: c2731

3. RXN-21423
   a heme(III)-bound CcmE protein + an apo-[c-type cytochrome]--CcmH disulfide -> a CcmE-[c-type cytochrome--CcmH disulfide] complex  (cytosol)
   Genes: c2733

Genes: c2734, c2731, c2733

Subsystem: cytochrome c biogenesis (system I type)